Biosynthesis of nucleotide sugars - Nocardioides daphniae
KEGG pathway ndp01250
Organism: Nocardioides daphniae (Prokaryotes > Bacteria > Actinomycetota > Nocardioides)
Derived from the reference map by orthology, which does not show that the pathway is active here.
Class: Pathway map

dTDP-L-Rha biosynthesis, Glc-1P => dTDP-L-Rha (module M00793, complete in this genome):
1) D-Glucose 1-phosphate => dTDP-glucose. dTTP + D-Glucose 1-phosphate <=> Diphosphate + dTDP-glucose (R02328, EC 2.7.7.24). Catalysed by glucose-1-phosphate thymidylyltransferase: rfbA (E2C04_02850).
2) dTDP-glucose => dTDP-4-oxo-6-deoxy-D-glucose. dTDP-glucose <=> dTDP-4-oxo-6-deoxy-D-glucose + H2O (R06513, EC 4.2.1.46). Catalysed by dTDP-glucose 4,6-dehydratase: rfbB (E2C04_02840).
3) dTDP-4-oxo-6-deoxy-D-glucose <=> dTDP-4-dehydro-beta-L-rhamnose (R06514, EC 5.1.3.13). Catalysed by dTDP-4-dehydrorhamnose 3,5-epimerase/reductase: E2C04_02835.
4) dTDP-4-dehydro-beta-L-rhamnose => dTDP-L-rhamnose. dTDP-L-rhamnose + NADP+ <=> dTDP-4-dehydro-beta-L-rhamnose + NADPH + H+ (R02777, EC 1.1.1.133). Catalysed by dTDP-4-dehydrorhamnose 3,5-epimerase/reductase: E2C04_02835.

UDP-L-FucNAc biosynthesis, UDP-GlcNAc => UDP-L-FucNAc (module M00923, complete in this genome):
1) UDP-N-acetyl-alpha-D-glucosamine => UDP-2-acetamido-2,6-dideoxy-beta-L-arabino-hexos-4-ulose. UDP-N-acetyl-alpha-D-glucosamine <=> UDP-2-acetamido-2,6-dideoxy-beta-L-arabino-hexos-4-ulose + H2O (R09697, EC 4.2.1.115). Catalysed by UDP-N-acetylglucosamine 4,6-dehydratase: E2C04_02750.
2) UDP-2-acetamido-2,6-dideoxy-beta-L-arabino-hexos-4-ulose <=> UDP-2-acetamido-2,6-dideoxy-beta-L-lyxo-4-hexulose (R12553, EC 1.1.1.367). Catalysed by UDP-2-acetamido-2,6-beta-L-arabino-hexul-4-ose reductase: E2C04_02755.
3) UDP-2-acetamido-2,6-dideoxy-beta-L-lyxo-4-hexulose => UDP-2-acetamido-2,6-dideoxy-beta-L-talose. UDP-2-acetamido-2,6-dideoxy-beta-L-lyxo-4-hexulose + NADPH + H+ <=> UDP-2-acetamido-2,6-dideoxy-beta-L-talose + NADP+ (R12552, EC 1.1.1.367). Catalysed by UDP-2-acetamido-2,6-beta-L-arabino-hexul-4-ose reductase: E2C04_02755.
4) UDP-2-acetamido-2,6-dideoxy-beta-L-talose <=> UDP-N-acetyl-beta-L-fucosamine (R10676, EC 5.1.3.28). Catalysed by UDP-N-acetyl-L-fucosamine synthase: E2C04_02760.

UDP-GlcNAc biosynthesis, prokaryotes, Fru-6P => UDP-GlcNAc (module M00909, complete in this genome):
1) D-Fructose 6-phosphate => D-Glucosamine 6-phosphate. L-Glutamine + D-Fructose 6-phosphate <=> L-Glutamate + D-Glucosamine 6-phosphate (R00768, EC 2.6.1.16). Catalysed by glutamine---fructose-6-phosphate transaminase (isomerizing): glmS (E2C04_13735).
2) D-Glucosamine 6-phosphate => alpha-D-Glucosamine 1-phosphate. alpha-D-Glucosamine 1-phosphate <=> D-Glucosamine 6-phosphate (R02060, EC 5.4.2.10). Catalysed by phosphoglucosamine mutase: E2C04_13745.
3) alpha-D-Glucosamine 1-phosphate => N-Acetyl-alpha-D-glucosamine 1-phosphate. Acetyl-CoA + alpha-D-Glucosamine 1-phosphate <=> CoA + N-Acetyl-alpha-D-glucosamine 1-phosphate (R05332, EC 2.3.1.157). Catalysed by bifunctional UDP-N-acetylglucosamine pyrophosphorylase / glucosamine-1-phosphate N-acetyltransferase: glmU (E2C04_03815).
4) N-Acetyl-alpha-D-glucosamine 1-phosphate => UDP-N-acetyl-alpha-D-glucosamine. UTP + N-Acetyl-alpha-D-glucosamine 1-phosphate <=> Diphosphate + UDP-N-acetyl-alpha-D-glucosamine (R00416, EC 2.7.7.23). Catalysed by bifunctional UDP-N-acetylglucosamine pyrophosphorylase / glucosamine-1-phosphate N-acetyltransferase: glmU.

GDP-Man biosynthesis, Fru-6P => GDP-Man (module M01000, complete in this genome):
1) D-Fructose 6-phosphate <=> D-Mannose 6-phosphate. D-Mannose 6-phosphate <=> D-Fructose 6-phosphate (R00772, EC 5.3.1.8). Catalysed by mannose-6-phosphate isomerase: E2C04_02830.
2) D-Mannose 6-phosphate <=> D-Mannose 1-phosphate (R01818, EC 5.4.2.8). Catalysed by phosphomannomutase: E2C04_12825.
3) D-Mannose 1-phosphate => GDP-mannose. GTP + D-Mannose 1-phosphate <=> Diphosphate + GDP-mannose (R00885, EC 2.7.7.13). Catalysed by mannose-1-phosphate guanylyltransferase: E2C04_12875.

UDP-Galf biosynthesis, UDP-Glc => UDP-Galf (module M01004, complete in this genome):
1) UDP-glucose <=> UDP-alpha-D-galactose (R00291, EC 5.1.3.2). Catalysed by UDP-glucose 4-epimerase: galE (E2C04_02870), E2C04_15645.
2) UDP-alpha-D-galactose <=> UDP-alpha-D-galactofuranose (R00505, EC 5.4.99.9). Catalysed by UDP-galactopyranose mutase: glf (E2C04_12910).

UDP-Glc biosynthesis, Glc => UDP-Glc (module M00549, partly present):
1) alpha-D-Glucose => alpha-D-Glucose 6-phosphate. ATP + alpha-D-Glucose <=> ADP + alpha-D-Glucose 6-phosphate (R01786, EC 2.7.1.2). Catalysed by glucokinase: E2C04_06755. Alternatively: Polyphosphate + alpha-D-Glucose <=> Polyphosphate + alpha-D-Glucose 6-phosphate (R02189, EC 2.7.1.63). Catalysed by polyphosphate glucokinase: E2C04_00855.
2) alpha-D-Glucose 6-phosphate => D-Glucose 1-phosphate. Reaction R00959. No gene is listed for this step.
3) D-Glucose 1-phosphate => UDP-glucose. UTP + D-Glucose 1-phosphate <=> Diphosphate + UDP-glucose (R00289, EC 2.7.7.9). Catalysed by UTP--glucose-1-phosphate uridylyltransferase: E2C04_14715.

Further reactions:
GDP-mannose => GDP-4-dehydro-6-deoxy-D-mannose. GDP-mannose <=> GDP-4-dehydro-6-deoxy-D-mannose + H2O (R00888, EC 4.2.1.47). Catalysed by GDPmannose 4,6-dehydratase: E2C04_02860, gmd (E2C04_02865).
UDP-glucose => UDP-glucuronate. UDP-glucose + H2O + 2 NAD+ <=> UDP-glucuronate + 2 NADH + 2 H+ (R00286, EC 1.1.1.22). Catalysed by UDPglucose 6-dehydrogenase: E2C04_01240.
alpha-D-Galactose => alpha-D-Galactose 1-phosphate. ATP + alpha-D-Galactose <=> ADP + alpha-D-Galactose 1-phosphate (R01092, EC 2.7.1.6). Catalysed by galactokinase: E2C04_08915.
alpha-D-Glucose 6-phosphate <=> D-Fructose 6-phosphate (R13199, EC 5.3.1.9). Catalysed by glucose-6-phosphate isomerase: E2C04_08690.
UDP-L-arabinose <=> UDP-L-arabinofuranose (R09009, EC 5.4.99.9). Catalysed by UDP-galactopyranose mutase: glf.

Modules complete in this genome:
dTDP-L-Rha biosynthesis, Glc-1P => dTDP-L-Rha (M00793)
UDP-L-FucNAc biosynthesis, UDP-GlcNAc => UDP-L-FucNAc (M00923)
UDP-GlcNAc biosynthesis, prokaryotes, Fru-6P => UDP-GlcNAc (M00909)
UDP-Galf biosynthesis, UDP-Glc => UDP-Galf (M01004)
GDP-Man biosynthesis, Fru-6P => GDP-Man (M01000)
